Path2Models BMID000000140320: D-Glutamine and D-glutamate metabolism
Organism: Listeria monocytogenes serotype 1/2a (strain 08-5578)
6 reactions and 15 genes.
The model assigns no subsystems; reactions are grouped by the KEGG pathway of their KEGG reaction, so a group may be only a fragment of its pathway. Arrows are two-way because the pipeline did not curate directions.

reaction | equation | compartment | EC | gene rule | PMID
MNXR5205_i: UDP-N-acetylmuramoyl-L-alanine:D-glutamate ligase(ADP-forming) | H(+) + ADP + phosphate + UDP-N-acetylmuramoyl-L-alanyl-D-glutamate(4-) <=> UDP-N-acetylmuramoyl-L-alaninate(3-) + ATP + D-glutamate | intracellular | 6.3.2.9 | LM5578_2239 or MetaCyc_GJ8G_2269_MONOMER | -
MNXR31606_i: glutamate racemase | L-glutamate <=> D-glutamate | intracellular | 5.1.1.3 | LM5578_1310 or MetaCyc_GJ8G_1314_MONOMER | -
MNXR55986_i: UDP-N-acetylmuramate:L-alanine ligase (ADP-forming) | H(+) + UDP-N-acetylmuramoyl-L-alaninate(3-) + ADP + phosphate <=> ATP + L-alanine zwitterion + UDP-N-acetyl-alpha-D-muramate | intracellular | 6.3.2.8 | LM5578_1752 or MetaCyc_GJ8G_1755_MONOMER | -
MNXR32746_i: L-Glutamine amidohydrolase | H2O + L-glutamine zwitterion <=> NH4(+) + L-glutamate | intracellular | 1.4.1.13, 1.4.7.1, 3.5.1.2, 3.5.1.38, 4.3.3.6, 6.3.5.4, 6.3.5.5 | LM5578_1437 or MetaCyc_GJ8G_1960_MONOMER or MetaCyc_GJ8G_2067_MONOMER or MetaCyc_GJ8G_2068_MONOMER | -
MNXR33333_i: L-Glutamate:NADP+ oxidoreductase (deaminating) | H2O + NADP(+) + L-glutamate <=> H(+) + NH4(+) + 2-oxoglutarate + NADPH | intracellular | 1.4.1.13, 1.4.1.2, 1.4.1.3, 1.4.1.4 | LM5578_0588 or LM5578_1933 or LM5578_1934 or LM5578_2098 or MetaCyc_GJ8G_591_MONOMER or MetaCyc_GJ8G_1960_MONOMER | -
MNXR32818_i: L-glutamate:NAD+ oxidoreductase (deaminating) | H2O + NAD(+) + L-glutamate <=> H(+) + NADH(2-) + NH4(+) + 2-oxoglutarate | intracellular | 1.4.1.2, 1.4.1.3, 1.4.1.4 | LM5578_0588 or LM5578_1933 or LM5578_1934 or LM5578_2098 or MetaCyc_GJ8G_591_MONOMER | -

Genes: LM5578_0588, LM5578_1933, LM5578_1934, LM5578_2098, MetaCyc_GJ8G_591_MONOMER, MetaCyc_GJ8G_1960_MONOMER, LM5578_1752, MetaCyc_GJ8G_1755_MONOMER, LM5578_2239, MetaCyc_GJ8G_2269_MONOMER, LM5578_1310, MetaCyc_GJ8G_1314_MONOMER, LM5578_1437, MetaCyc_GJ8G_2067_MONOMER, MetaCyc_GJ8G_2068_MONOMER